MEint1363_SEED_model (celawson87/reverseEcology): Galactose metabolism
Organism: an organism or community that the file does not name
3 reactions and 3 genes.
The model file names no subsystems; reactions are grouped by the subsystem or pathway that their identifiers have in BiGG, VMH, KEGG or MetaCyc, so a group may be only a fragment of its pathway.

1. UTP:alpha-D-hexose-1-phosphate uridylyltransferase (rxn00355_c0), EC 2.7.7.10
   D-Galactose 1-phosphate + UTP <=> UDP-galactose + PPi  (cytosol_0)
   Genes: MEint1363_CDS_272

2. UDPglucose 4-epimerase (rxn00214_c0), EC 5.1.3.2
   UDP-glucose <=> UDP-galactose  (cytosol_0)
   Genes: MEint1363_CDS_273

3. ATP:D-tagatose-6-phosphate 1-phosphotransferase (rxn02314_c0), EC 2.7.1.145
   ATP + D-Tagatose 6-phosphate <=> ADP + D-Tagatose 1,6-biphosphate  (cytosol_0)
   Genes: MEint1363_CDS_637